Homologous recombination - Wolbachia endosymbiont of Drosophila aff. chauvacae BK-2020
KEGG pathway wedc03440
Organism: Wolbachia endosymbiont of Drosophila aff. chauvacae BK-2020 (Prokaryotes > Bacteria > Alphaproteobacteria > Wolbachia)
Genes are placed on KEGG's reference pathway by orthology. The organism may not use every step.
Class: Genetic Information Processing > Replication and repair

Genes
  recJ (R0F62_04420): single-stranded-DNA-specific exonuclease RecJ [K07462; EC 3.1.-.-]
  ssb (R0F62_03570): single-stranded DNA-binding protein [K03111]
  recO (R0F62_06285): DNA repair protein RecO [K03584]
  recR (R0F62_01520): recombination mediator RecR [K06187]
  recA (R0F62_02170): recombinase RecA [K03553]
  ruvA (R0F62_01875): Holliday junction branch migration protein RuvA [K03550]
  ruvB (R0F62_01880): Holliday junction branch migration DNA helicase RuvB [K03551; EC 5.6.2.4]
  ruvC (R0F62_00140): crossover junction endodeoxyribonuclease RuvC [K01159; EC 3.1.21.10]
  recG (R0F62_03350): ATP-dependent DNA helicase RecG [K03655; EC 5.6.2.4]
  dnaE (R0F62_03550): DNA polymerase III subunit alpha [K02337; EC 2.7.7.7]
  dnaN (R0F62_02085): DNA polymerase III subunit beta [K02338; EC 2.7.7.7]
  dnaX (R0F62_02110): DNA polymerase III subunit gamma/tau [K02343; EC 2.7.7.7]
  holA (R0F62_04740): DNA polymerase III subunit delta [K02340; EC 2.7.7.7]
  R0F62_03375: DNA polymerase III subunit delta' [K02341; EC 2.7.7.7]
  dnaQ (R0F62_00320): DNA polymerase III subunit epsilon [K02342; EC 2.7.7.7]
  priA (R0F62_01425): primosomal protein N' [K04066; EC 5.6.2.4]
